One subsystem of EcuniculiEC1 (maureencarey/paradigm), a genome-scale metabolic model of an organism or community that the file does not name: 3 reactions and 5 genes.
The model file names no subsystems; reactions are grouped by the subsystem or pathway that their identifiers have in BiGG, VMH, KEGG or MetaCyc, so a group may be only a fragment of its pathway.

reaction | equation | compartment | EC | gene rule | PMID
CTP synthase (glutamine) | ATP + L-Glutamine + H2O + UTP -> ADP + CTP + L-Glutamate + 2 H+ + Phosphate | cytoplasm | 6.3.4.2 | AEWD_110870-t26_1-p1 | -
Guanylate kinase  GMPdATP | DATP + GMP -> DADP + GDP | cytoplasm | 2.7.4.8 | AEWD_011080-t26_1-p1 | -
YUMP synthetase | Alpha-D-Ribose 5-phosphate + Uracil -> H2O + Pseudouridine 5 phosphate C9H11N2O9P | cytoplasm | - | AEWD_040830-t26_1-p1 or AEWD_051020-t26_1-p1 or AEWD_111610-t26_1-p1 | -

Genes: AEWD_110870-t26_1-p1, AEWD_011080-t26_1-p1, AEWD_040830-t26_1-p1, AEWD_051020-t26_1-p1, AEWD_111610-t26_1-p1

Subsystem: Purine and Pyrimidine Biosynthesis